One subsystem of 161_or_mb1_mdr_rdr_dp_mb2_lib_bz_fix (JorgeAEP/JorgeEspejel_MasterThesis), a genome-scale metabolic model of an organism or community that the file does not name: 12 reactions and 12 genes.
The model file names no subsystems; reactions are grouped by the subsystem or pathway that their identifiers have in BiGG, VMH, KEGG or MetaCyc, so a group may be only a fragment of its pathway.

- Sedoheptulose 1,7-bisphosphate ⇌ Dihydroxyacetone phosphate + D-Erythrose 4-phosphate in the cytosol. Sedoheptulose 1,7-bisphosphate D-glyceraldehyde-3-phosphate-lyase (EC 4.1.2.13), encoded by JKJGDJ_02681.
- Glyceraldehyde 3-phosphate + Sedoheptulose 7-phosphate ⇌ D-Erythrose 4-phosphate + D-Fructose 6-phosphate in the cytosol. Transaldolase (EC 2.2.1.2), encoded by JKJGDJ_02477.
- D-Erythrose 4-phosphate + D-Xylulose 5-phosphate ⇌ D-Fructose 6-phosphate + Glyceraldehyde 3-phosphate in the cytosol. Transketolase (EC 2.2.1.1), encoded by JKJGDJ_02309 or JKJGDJ_02310 or JKJGDJ_03646 or (JKJGDJ_02309 and JKJGDJ_02310).
- Alpha-D-Ribose 5-phosphate + D-Xylulose 5-phosphate ⇌ Glyceraldehyde 3-phosphate + Sedoheptulose 7-phosphate in the cytosol. Transketolase (EC 2.2.1.1), encoded by JKJGDJ_02309 or JKJGDJ_02310 or JKJGDJ_03646 or (JKJGDJ_02309 and JKJGDJ_02310).
- D-Glucose 6-phosphate + NADP+ ⇌ 6-phospho-D-glucono-1,5-lactone + H+ + NADPH in the cytosol. Glucose 6-phosphate dehydrogenase (EC 1.1.1.363, 1.1.1.49), encoded by JKJGDJ_02478.
- 6-phospho-D-glucono-1,5-lactone + H2O → 6-Phospho-D-gluconate + H+ in the cytosol. 6-phosphogluconolactonase (EC 3.1.1.31), encoded by JKJGDJ_03798.
- 6-Phospho-D-gluconate → 2-Dehydro-3-deoxy-D-gluconate 6-phosphate + H2O in the cytosol. 6-phosphogluconate dehydratase (EC 4.2.1.12), encoded by JKJGDJ_00749.
- 2-Dehydro-3-deoxy-D-gluconate 6-phosphate → Glyceraldehyde 3-phosphate + Pyruvate in the cytosol. 2-dehydro-3-deoxy-phosphogluconate aldolase (EC 4.1.2.14, 4.1.2.55), encoded by JKJGDJ_00748.
- D-Glucose 6-phosphate ⇌ Beta D glucose 6 phosphate in the cytosol. Glucose 6 phosphate isomerase (EC 5.1.3.15, 5.3.1.9), encoded by JKJGDJ_02476.
- Beta D glucose 6 phosphate + NADP+ → 6-phospho-D-glucono-1,5-lactone + H+ + NADPH in the cytosol. Beta-D-Glucose-6-phosphate NADP+ 1-oxoreductase (EC 1.1.1.363, 1.1.1.49), encoded by JKJGDJ_02478.
- Alpha-D-Ribose 5-phosphate ⇌ D-Ribulose 5-phosphate in the cytosol. Ribose-5-phosphate isomerase (EC 5.3.1.6), encoded by JKJGDJ_00990.
- D-Ribulose 5-phosphate ⇌ D-Xylulose 5-phosphate in the cytosol. Ribulose 5-phosphate 3-epimerase (EC 5.1.3.1), encoded by JKJGDJ_02811.

Genes: JKJGDJ_00748, JKJGDJ_00749, JKJGDJ_02681, JKJGDJ_02478, JKJGDJ_02476, JKJGDJ_03798, JKJGDJ_02811, JKJGDJ_00990, JKJGDJ_02477, JKJGDJ_02309, JKJGDJ_02310, JKJGDJ_03646

Subsystem: Pentose phosphate pathway